bin.4.permissive (franciscozorrilla/metaGEM): Membrane Lipid Metabolism
Organism: an organism or community that the file does not name
15 reactions and 5 genes.
The model file names no subsystems; reactions are grouped by the subsystem or pathway that their identifiers have in BiGG, VMH, KEGG or MetaCyc, so a group may be only a fragment of its pathway.

1. Acetyl-CoA carboxylase (ACCOAC), EC 6.4.1.2
   Acetyl-CoA + ATP + Bicarbonate → ADP + H+ + Malonyl-CoA + Phosphate  (cytosol)
   Genes: NODE_230_length_3235_cov_2_083962

2. Malonyl-CoA-ACP transacylase (MCOATA), EC 2.3.1.86
   Acyl carrier protein + Malonyl-CoA ⇌ Coenzyme A + Malonyl-[acyl-carrier protein]  (cytosol)
   Genes: NODE_184_length_3802_cov_3_074993

3. Fatty acid biosynthesis (n-C12:0) (C120SN)
   Acetoacetyl-ACP + 14 H+ + 4 Malonyl-[acyl-carrier protein] + 10 Nicotinamide adenine dinucleotide phosphate - reduced → 4 Acyl carrier protein + 4 CO2 + Dodecanoyl-ACP (n-C12:0ACP) + 5 H2O + 10 Nicotinamide adenine dinucleotide phosphate  (cytosol)
   Genes: NODE_25_length_9409_cov_2_460017 or (NODE_25_length_9409_cov_2_460017 and NODE_50_length_7417_cov_2_324504)

4. Acetyl-CoA ACP transacylase (ACOATA), EC 2.3.1.86
   Acyl carrier protein + Acetyl-CoA ⇌ Acetyl-ACP + Coenzyme A  (cytosol)
   Genes: NODE_184_length_3802_cov_3_074993 or NODE_472_length_1651_cov_2_493734 or NODE_50_length_7417_cov_2_324504

5. Beta-ketoacyl-ACP synthase (KAS14), EC 2.3.1.86
   Acetyl-ACP + H+ + Malonyl-[acyl-carrier protein] → Acyl carrier protein + Acetoacetyl-ACP + CO2  (cytosol)
   Genes: NODE_472_length_1651_cov_2_493734 or NODE_50_length_7417_cov_2_324504

6. Fatty acid biosynthesis (n-C14:0) (C140SN)
   Acetoacetyl-ACP + 17 H+ + 5 Malonyl-[acyl-carrier protein] + 12 Nicotinamide adenine dinucleotide phosphate - reduced → 5 Acyl carrier protein + 5 CO2 + 6 H2O + Myristoyl-ACP (n-C14:0ACP) + 12 Nicotinamide adenine dinucleotide phosphate  (cytosol)
   Genes: NODE_25_length_9409_cov_2_460017 or (NODE_25_length_9409_cov_2_460017 and NODE_50_length_7417_cov_2_324504)

7. Fatty acid biosynthesis (n-C14:1) (C141SN)
   Acetoacetyl-ACP + 16 H+ + 5 Malonyl-[acyl-carrier protein] + 11 Nicotinamide adenine dinucleotide phosphate - reduced → 5 Acyl carrier protein + 5 CO2 + 6 H2O + 11 Nicotinamide adenine dinucleotide phosphate + Cis-tetradec-7-enoyl-[acyl-carrier protein] (n-C14:1)  (cytosol)
   Genes: NODE_25_length_9409_cov_2_460017

8. Fatty acid biosynthesis (n-C16:0) (C160SN)
   Acetoacetyl-ACP + 20 H+ + 6 Malonyl-[acyl-carrier protein] + 14 Nicotinamide adenine dinucleotide phosphate - reduced → 6 Acyl carrier protein + 6 CO2 + 7 H2O + 14 Nicotinamide adenine dinucleotide phosphate + Palmitoyl-ACP (n-C16:0ACP)  (cytosol)
   Genes: NODE_25_length_9409_cov_2_460017 or (NODE_25_length_9409_cov_2_460017 and NODE_50_length_7417_cov_2_324504)

9. Fatty acid biosynthesis (n-C16:1) (C161SN)
   Acetoacetyl-ACP + 19 H+ + 6 Malonyl-[acyl-carrier protein] + 13 Nicotinamide adenine dinucleotide phosphate - reduced → 6 Acyl carrier protein + 6 CO2 + 7 H2O + Cis-hexadec-9-enoyl-[acyl-carrier protein] (n-C16:1) + 13 Nicotinamide adenine dinucleotide phosphate  (cytosol)
   Genes: NODE_25_length_9409_cov_2_460017

10. Fatty acid biosynthesis (n-C18:1) (C181SN)
   Acetoacetyl-ACP + 22 H+ + 7 Malonyl-[acyl-carrier protein] + 15 Nicotinamide adenine dinucleotide phosphate - reduced → 7 Acyl carrier protein + 7 CO2 + 8 H2O + 15 Nicotinamide adenine dinucleotide phosphate + Cis-octadec-11-enoyl-[acyl-carrier protein] (n-C18:1)  (cytosol)
   Genes: NODE_25_length_9409_cov_2_460017 and NODE_50_length_7417_cov_2_324504

11. 3-hydroxy-myristoyl-ACP synthesis (KAS16)
   Dodecanoyl-ACP (n-C12:0ACP) + 2 H+ + Malonyl-[acyl-carrier protein] + Nicotinamide adenine dinucleotide phosphate - reduced → (R)-3-Hydroxytetradecanoyl-[acyl-carrier protein] + Acyl carrier protein + CO2 + Nicotinamide adenine dinucleotide phosphate  (cytosol)
   Genes: NODE_25_length_9409_cov_2_460017 or NODE_50_length_7417_cov_2_324504 or (NODE_25_length_9409_cov_2_460017 and NODE_50_length_7417_cov_2_324504)

12. Beta-ketoacyl-ACP synthase (2) (KAS15), EC 2.3.1.180
   Acetyl-CoA + H+ + Malonyl-[acyl-carrier protein] → Acetoacetyl-ACP + CO2 + Coenzyme A  (cytosol)
   Genes: NODE_472_length_1651_cov_2_493734 or NODE_50_length_7417_cov_2_324504

13. Malonyl-ACP decarboxylase (MACPD), EC 4.1.1.87
   H+ + Malonyl-[acyl-carrier protein] → Acetyl-ACP + CO2  (cytosol)
   Genes: NODE_472_length_1651_cov_2_493734 or NODE_50_length_7417_cov_2_324504

14. Acyl-CoA dehydrogenase (tetradecanoyl-CoA) (ACOAD6f), EC 1.3.99.3
   Flavin adenine dinucleotide oxidized + Tetradecanoyl-CoA (n-C14:0CoA) ⇌ Flavin adenine dinucleotide reduced + Trans-Tetradec-2-enoyl-CoA  (cytosol)

15. 3-cis-2-trans-enoyl-CoA isomerase (CTECOAI6), EC 5.3.3.8
   Tetradecenoyl-CoA (n-C14:1CoA) ⇌ Trans-Tetradec-2-enoyl-CoA  (cytosol)

Genes: NODE_230_length_3235_cov_2_083962, NODE_184_length_3802_cov_3_074993, NODE_472_length_1651_cov_2_493734, NODE_50_length_7417_cov_2_324504, NODE_25_length_9409_cov_2_460017